Lysine Biosynthesis DAP Pathway in Listeria monocytogenes EGD
Subsystem of Listeria_monocytogenes_EGD-e_SEED_model (yw595/SEED), a genome-scale metabolic model of Listeria monocytogenes EGD. It holds 7 reactions and 7 genes.

1. 2,3,4,5-Tetrahydrodipicolinate:NADP+ oxidoreductase, EC 1.3.1.26
   NADP + tetrahydrodipicolinate <-> NADPH + H+ + Dihydrodipicolinate  (cytosol)
   Genes: peg.1898

2. N6-Acetyl-LL-2,6-diaminoheptanedioate amidohydrolase, EC 3.5.1.47
   H2O + N-acetyl-LL-2,6-diaminopimelate <-> Acetate + LL-2,6-Diaminopimelate  (cytosol)
   Genes: peg.1004

3. LL-2,6-Diaminoheptanedioate 2-epimerase, EC 5.1.1.7
   LL-2,6-Diaminopimelate <-> meso-2,6-Diaminopimelate  (cytosol)
   Genes: peg.2009

4. meso-2,6-Diaminoheptanedioate carboxy-lyase, EC 4.1.1.20
   H+ + meso-2,6-Diaminopimelate -> CO2 + L-Lysine  (cytosol)
   Genes: peg.1943

5. Acetyl-L,L-diaminopimelate aminotransferase, EC 2.6.1.-
   2-Oxoglutarate + N-acetyl-LL-2,6-diaminopimelate <-> L-Glutamate + L-2-Acetamido-6-oxopimelate  (cytosol)
   Genes: peg.998

6. Acetyl-CoA:L-2,3,4,5-tetrahydrodipicolinate N2-acetyltransferase, EC 2.3.1.89
   H2O + Acetyl-CoA + tetrahydrodipicolinate <-> CoA + L-2-Acetamido-6-oxopimelate  (cytosol)
   Genes: peg.1003

7. L-Aspartate-4-semialdehyde hydro-lyase (adding pyruvate and, EC 4.2.1.52
   Pyruvate + L-Aspartate4-semialdehyde -> 2 H2O + H+ + Dihydrodipicolinate  (cytosol)
   Genes: peg.1427